Path2Models BMID000000142180: Taurine and hypotaurine metabolism
Organism: Lactobacillus casei W56
4 reactions and 7 genes.
The model assigns no subsystems; reactions are grouped by the KEGG pathway of their KEGG reaction, so a group may be only a fragment of its pathway. Arrows are two-way because the pipeline did not curate directions.

1. L-Alanine:NAD+ oxidoreductase (deaminating) (MNXR621_i), EC 1.4.1.1
   H2O + L-alanine zwitterion + NAD(+) ⇌ H(+) + NADH(2-) + NH4(+) + pyruvate  (intracellular)
   Genes: BN194_23140

2. L-glutamate:NAD+ oxidoreductase (deaminating) (MNXR32818_i), EC 1.4.1.2, 1.4.1.3, 1.4.1.4
   H2O + NAD(+) + L-glutamate ⇌ H(+) + NADH(2-) + NH4(+) + 2-oxoglutarate  (intracellular)
   Genes: BN194_06980 or BN194_26630 or BN194_26640

3. acetyl-CoA:phosphate acetyltransferase (MNXR4502_i), EC 2.3.1.8
   CoA + acetyl phosphate(2-) ⇌ acetyl-CoA(4-) + phosphate  (intracellular)
   Genes: BN194_11340

4. ATP:acetate phosphotransferase (MNXR390_i), EC 2.7.2.1, 2.7.2.15
   acetyl phosphate(2-) + ADP ⇌ acetate + ATP  (intracellular)
   Genes: BN194_01620 or BN194_23060

Genes: BN194_23140, BN194_11340, BN194_01620, BN194_23060, BN194_06980, BN194_26630, BN194_26640